Lysine metabolism in Pseudomonas aeruginosa PA45
Subsystem of AGORA2 Pseudomonas aeruginosa PA45, a genome-scale metabolic model of Pseudomonas aeruginosa PA45, version 2.01. It holds 27 reactions and 32 genes.
Reactions are grouped by the subsystem they have in other AGORA2 strains.

1. Delta1-piperideine-2-carboxylate reductase (1PPDCRx), EC 1.5.1.21
   L-pipecolic acid + NAD+ <=> 1-piperideine-2-carboxylate + H+ + NADH  (cytoplasm)
   Genes: H734_RS01615

2. Delta1-piperideine-2-carboxylate reductase (1PPDCRy), EC 1.5.1.21
   L-pipecolic acid + NADP+ <=> 1-piperideine-2-carboxylate + H+ + NADPH  (cytoplasm)
   Genes: H734_RS01615

3. 2-oxodipate:lipoamide 2-oxidoreductase(decarboxylating and acceptor-succinylating) (2OXOADOX)
   2-oxoadipate(2-) + CoA + NAD+ => CO2 + glutaryl-CoA(5-) + NADH  (cytoplasm)
   Genes: WP_003451371.1

4. 3-aminobutyryl-CoA ammonia-lyase (3ABUTCOAL), EC 4.3.1.14
   L-3-Aminobutyryl-CoA + H+ => crotonoyl-CoA(4-) + Ammonium  (cytoplasm)
   Genes: WP_003452955.1

5. Lysine biosynthesis AAA pathway 2/AcetylCoA to Lysine (ACCOALYS2)
   N2-Acetyl-L-aminoadipyl-delta-phosphate + NADPH => N2-Acetyl-L-aminoadipate semialdehyde + NADP+ + phosphate  (cytoplasm)
   Genes: H734_RS12875 or WP_003111187.1 or H734_RS11900

6. 5-Aminopentanamide amidohydrolase (APENTAMAH), EC 3.5.1.30
   5-Aminopentanamide + H2O => 5-Aminopentanoate + Ammonium  (cytoplasm)
   Genes: H734_RS14360 or H734_RS14360

7. 5-aminopentanoate:2-oxoglutarate aminotransferase (APTNAT), EC 2.6.1.48
   5-Aminopentanoate + 2-Oxoglutarate <=> L-glutamate + 5-Oxopentanoate  (cytoplasm)

8. succinyldiaminopimelate transaminase (SDPTA), EC 2.6.1.17
   2-Oxoglutarate + N-Succinyl-LL-2,6-diaminoheptanedioate <=> L-glutamate + N-Succinyl-2-L-amino-6-oxoheptanedioate  (cytoplasm)
   Genes: 1295076.3.2951_9.peg or 1295076.3.3641_8.peg

9. glutarate-semialdehyde:NAD+ oxidoreductase (OXPTNDH), EC 1.2.1.20
   H2O + NAD+ + 5-Oxopentanoate <=> Glutarate + 2 H+ + NADH  (cytoplasm)
   Genes: H734_RS28255

10. glutaryl-CoA synthetase (GLCOAS), EC 6.2.1.6
   ATP + CoA + Glutarate => ADP + glutaryl-CoA(5-) + phosphate  (cytoplasm)

11. N2-(D-1-carboxylethyl)-L-lysine:NADP+ oxidoreductase (L-lysine-forming) (CELYSOR)
   H2O + Lysopine + NADP+ <=> H+ + L-lysine + NADPH + Pyruvate  (cytoplasm)
   Genes: H734_RS28925 or WP_003084546.1

12. lysine decarboxylase (LYSDC), EC 4.1.1.18
   H+ + L-lysine => 1,5-Diaminopentane + CO2  (cytoplasm)
   Genes: WP_003095365.1 or H734_RS04505

13. Cadaverine aminotranferase (DAPAT)
   1,5-Diaminopentane + 2-Oxoglutarate => L-glutamate + H2O + H+ + Piperideine  (cytoplasm)

14. Piperideine dehydrogenase (PPRDNDH), EC 1.5.1
   2 H2O + NAD+ + Piperideine => 5-Aminopentanoate + H+ + NADH  (cytoplasm)

15. L-lysine:oxygen 6-oxidoreductase (deaminating) (LYSOR)
   H2O + L-lysine + O2 => L-allysine + Hydrogen peroxide + Ammonium  (cytoplasm)
   Genes: H734_RS01695

16. Lysine racemase (LYSR)
   L-lysine <=> D-lysine  (cytoplasm)
   Genes: H734_RS04055 or H734_RS11360 or H734_RS24875

17. D-2,6-Diaminohexanoic acid 5,6-aminomutase (DAHAM)
   D-lysine <=> 2,5-Diaminohexanoate  (cytoplasm)
   Genes: WP_003093150.1

18. 4-hydroxy-tetrahydrodipicolinate synthase (4HTHDS)
   L-Aspartate 4-semialdehyde + Pyruvate <=> 4-hydroxy-tetrahydrodipicolinate + H2O + H+  (cytoplasm)
   Genes: 1295076.3.3517.peg or 1295076.3.53.peg

19. 4-hydroxy-tetrahydrodipicolinate reductase (4HTHDR)
   4-hydroxy-tetrahydrodipicolinate + H+ + NADH <=> H2O + NAD+ + 2,3,4,5-Tetrahydrodipicolinate  (cytoplasm)
   Genes: 1295076.3.4525.peg

20. tetrahydrodipicolinate succinylase (THDPS), EC 2.3.1.117
   H2O + Succinyl-CoA + 2,3,4,5-Tetrahydrodipicolinate => CoA + N-Succinyl-2-L-amino-6-oxoheptanedioate  (cytoplasm)
   Genes: 1295076.3.2958.peg

21. N-acetyl-L,L-diaminopimelate deacetylase (DAPDA), EC 3.5.1.47
   H2O + N6-Acetyl-LL-2,6-diaminoheptanedioate <=> LL-2,6-Diaminoheptanedioate + Acetate  (cytoplasm)
   Genes: 1295076.3.5081_17.peg

22. diaminopimelate epimerase (DAPE), EC 5.1.1.7
   LL-2,6-Diaminoheptanedioate <=> meso-2,6-Diaminoheptanedioate  (cytoplasm)
   Genes: H734_RS25330 or WP_003098223.1

23. diaminopimelate decarboxylase (DAPDC), EC 4.1.1.20
   meso-2,6-Diaminoheptanedioate + H+ => CO2 + L-lysine  (cytoplasm)
   Genes: 1295076.3.1943_22.peg or 1295076.3.4180_22.peg or 1295076.3.4388_21.peg

24. HMR 6975 (HMR_6975), EC 2.1.1.43
   S-Adenosyl-L-methionine + Peptidyl-L-lysine => Protein N6-Methyl-L-Lysine + S-Adenosyl-L-homocysteine  (cytoplasm)
   Genes: H734_RS12155

25. S-Adenosyl-L-Methionine:Cytochrome-C-L-Lysine N6-Methyltransferase (HMR_6976), EC 2.1.1.43
   Protein N6-Methyl-L-Lysine + S-Adenosyl-L-methionine => Protein N6,N6-dimethyl-L-lysine + S-Adenosyl-L-homocysteine  (cytoplasm)
   Genes: H734_RS12155

26. L-pipecolate oxidase (1.5.3.7) (LPCOX)
   L-pipecolic acid + O2 => Hydrogen peroxide + H+ + 1-piperideine-6-carboxylate  (cytoplasm)
   Genes: H734_RS00460

27. succinyl-diaminopimelate desuccinylase (SDPDS), EC 3.5.1.18
   H2O + N-Succinyl-LL-2,6-diaminoheptanedioate => LL-2,6-Diaminoheptanedioate + Succinate  (cytoplasm)
   Genes: 1295076.3.223.peg

Genes: H734_RS01615, WP_003451371.1, WP_003452955.1, 1295076.3.4525.peg, 1295076.3.3517.peg, 1295076.3.53.peg, H734_RS12875, WP_003111187.1, H734_RS11900, H734_RS14360, H734_RS28925, WP_003084546.1, WP_003093150.1, 1295076.3.5081_17.peg, 1295076.3.1943_22.peg, 1295076.3.4180_22.peg, 1295076.3.4388_21.peg, H734_RS25330, WP_003098223.1, H734_RS12155, H734_RS00460, WP_003095365.1, H734_RS04505, H734_RS01695, H734_RS04055, H734_RS11360, H734_RS24875, H734_RS28255, 1295076.3.223.peg, 1295076.3.2951_9.peg, 1295076.3.3641_8.peg, 1295076.3.2958.peg